One subsystem of Path2Models BMID000000140882, a genome-scale metabolic model of Streptococcus pyogenes serotype M1 (strain ATCC BAA-947 / MGAS5005): 23 reactions and 30 genes.
The model assigns no subsystems; reactions are grouped by the KEGG pathway of their KEGG reaction, so a group may be only a fragment of its pathway. Arrows are two-way because the pipeline did not curate directions.

1. alpha-D-Glucose 6-phosphate ketol-isomerase, EC 5.3.1.9
   beta-D-fructofuranose 6-phosphate(2-) <-> alpha-D-glucose 6-phosphate(2-)  (intracellular)
   Genes: M5005_Spy_0185 or MetaCyc_GHFC_235_MONOMER
   KEGG R02740

2. alpha-D-Glucose 1-phosphate 1,6-phosphomutase, EC 5.4.2.10, 5.4.2.2, 5.4.2.5, 5.4.2.6, 5.4.2.8
   alpha-D-glucose 6-phosphate(2-) <-> alpha-D-glucose 1-phosphate(2-)  (intracellular)
   Genes: M5005_Spy_0938 or MetaCyc_GHFC_997_MONOMER or MetaCyc_GHFC_1294_MONOMER
   KEGG R00959

3. D-Glucose-1-phosphate:D-glucose-1-phosphate 6-phosphotransferase, EC 2.7.1.41
   alpha-D-glucose 1,6-bisphosphate(4-) + alpha-D-glucose <-> 2 alpha-D-glucose 1-phosphate(2-)  (intracellular)
   Genes: M5005_Spy_0528
   KEGG R00960

4. UTP:alpha-D-glucose-1-phosphate uridylyltransferase, EC 2.7.7.9
   H(+) + diphosphate(3-) + UDP-D-glucose(2-) <-> H(+) + UTP (3-) + alpha-D-glucose 1-phosphate(2-)  (intracellular)
   Genes: M5005_Spy_0192 or M5005_Spy_1853 or MetaCyc_GHFC_242_MONOMER or MetaCyc_GHFC_1934_MONOMER
   KEGG R00289

5. 1,4-alpha-D-Glucan:orthophosphate alpha-D-glucosyltransferase, EC 2.4.1.1
   linear maltodextrin + alpha-D-glucose 1-phosphate(2-) <-> starch + phosphate  (intracellular)
   Genes: M5005_Spy_1055
   KEGG R02111, R06185

6. 1,4-alpha-D-Glucan glucanohydrolase, EC 3.2.1.1
   starch <-> starch + H2O  (intracellular)
   Genes: M5005_Spy_1065
   KEGG R02108, R06209

7. ATP:alpha-D-glucose 6-phosphotransferase, EC 2.7.1.1, 2.7.1.2
   H(+) + alpha-D-glucose 6-phosphate(2-) + ADP <-> ATP + alpha-D-glucose  (intracellular)
   Genes: M5005_Spy_1257 or M5005_Spy_1311
   KEGG R01786

8. sucrose alpha-glucohydrolase, EC 3.2.1.20, 3.2.1.21, 3.2.1.22, 3.2.1.26, 3.2.1.48
   sucrose + H2O <-> beta-D-fructofuranose + alpha-D-glucose  (intracellular)
   Genes: M5005_Spy_1543 or MetaCyc_GHFC_1615_MONOMER
   KEGG R00802, R06088

9. D-Glucoside glucohydrolase, EC 3.2.1.21
   H2O + D-glucoside <-> a primary alcohol + alpha-D-glucose  (intracellular)
   Genes: M5005_Spy_1313
   KEGG R03527

10. maltose glucohydrolase, EC 3.2.1.20
   maltose + H2O <-> 2 alpha-D-glucose  (intracellular)
   Genes: M5005_Spy_1056
   KEGG R00028, R06084

11. alpha-D-Glucose 6-phosphate phosphohydrolase, EC 3.1.3.9
   H2O + alpha-D-glucose 6-phosphate(2-) <-> phosphate + alpha-D-glucose  (intracellular)
   Genes: M5005_Spy_1257 or M5005_Spy_1311
   KEGG R01788

12. ATP:D-fructose 6-phosphotransferase, EC 2.7.1.1, 2.7.1.4
   H(+) + ADP + beta-D-fructofuranose 6-phosphate(2-) <-> beta-D-fructofuranose + ATP  (intracellular)
   Genes: M5005_Spy_1539 or MetaCyc_GHFC_1611_MONOMER
   KEGG R00760, R00867

13. Sucrose 6-phosphate fructohydrolase, EC 3.2.1.26, 3.2.1.-
   H2O + Sucrose 6-phosphate <-> beta-D-fructofuranose + alpha-D-glucose 6-phosphate(2-)  (intracellular)
   Genes: M5005_Spy_1543
   KEGG R03921

14. UDP-glucose:NAD+ 6-oxidoreductase, EC 1.1.1.22
   H2O + UDP-D-glucose(2-) + 2 NAD(+) <-> 3 H(+) + 2 NADH(2-) + UDP-alpha-D-glucuronate(3-)  (intracellular)
   Genes: M5005_Spy_0449 or M5005_Spy_1852 or MetaCyc_GHFC_504_MONOMER or MetaCyc_GHFC_1933_MONOMER
   KEGG R00286

15. cellobiose glucohydrolase, EC 3.2.1.21
   H2O + cellobiose <-> 2 beta-D-glucose  (intracellular)
   Genes: M5005_Spy_1313
   KEGG R00026

16. 1,4-beta-D-Glucan glucohydrolase, EC 3.2.1.21
   H2O + Cellulose <-> beta-D-glucose + Cellulose  (intracellular)
   Genes: M5005_Spy_1313
   KEGG R02887, R06077

17. protein-Npi-phospho-L-histidine:sugar phosphotransferase, EC 2.7.1.69
   2 H(+) + Sucrose 6-phosphate + Protein histidine <-> sucrose + Protein N(pi)-phospho-L-histidine  (intracellular)
   Genes: M5005_Spy_1542
   KEGG R00811

18. R02780, EC 2.7.1.69
   2 H(+) + alpha,alpha-trehalose 6-phosphate(2-) + Protein histidine <-> alpha,alpha-trehalose + Protein N(pi)-phospho-L-histidine  (intracellular)
   Genes: M5005_Spy_1692 or M5005_Spy_1784
   KEGG R02780, R06229

19. Protein-N(pai)-phosphohistidine:sugar N(pai)-phosphotransferase, EC 2.7.1.69
   2 H(+) + maltose 6'-phosphate(2-) + Protein histidine <-> maltose + Protein N(pi)-phospho-L-histidine  (intracellular)
   Genes: M5005_Spy_1692
   KEGG R04111, R06236

20. 1,4-alpha-D-Glucan:1,4-alpha-D-glucan 4-alpha-D-glycosyltransferase, EC 2.4.1.25
   maltose <-> D-glucopyranose + linear maltodextrin  (intracellular)
   Genes: M5005_Spy_1056
   KEGG R05196, R06069

21. Cyclomaltodextrin dextrin-hydrolase (decyclizing), EC 3.2.1.54
   H2O + Cyclomaltodextrin <-> linear maltodextrin  (intracellular)
   Genes: M5005_Spy_1066
   KEGG R03122, R06160

22. alpha,alpha-Trehalose-6-phosphate phosphoglucohydrolase, EC 3.2.1.122, 3.2.1.93
   H2O + alpha,alpha-trehalose 6-phosphate(2-) <-> D-glucopyranose + beta-D-glucose 6-phosphate(2-)  (intracellular)
   Genes: M5005_Spy_1783
   KEGG R00837, R06113

23. beta-D-Glucose 1-phosphate 1,6-phosphomutase, EC 5.4.2.6
   beta-D-glucose 1-phosphate(2-) <-> beta-D-glucose 6-phosphate(2-)  (intracellular)
   Genes: M5005_Spy_0528 or MetaCyc_GHFC_583_MONOMER
   KEGG R02728

Genes: M5005_Spy_0185, MetaCyc_GHFC_235_MONOMER, M5005_Spy_0938, MetaCyc_GHFC_997_MONOMER, MetaCyc_GHFC_1294_MONOMER, M5005_Spy_1257, M5005_Spy_1311, M5005_Spy_0528, M5005_Spy_0192, M5005_Spy_1853, MetaCyc_GHFC_242_MONOMER, MetaCyc_GHFC_1934_MONOMER, M5005_Spy_0449, M5005_Spy_1852, MetaCyc_GHFC_504_MONOMER, MetaCyc_GHFC_1933_MONOMER, M5005_Spy_1539, MetaCyc_GHFC_1611_MONOMER, M5005_Spy_1313, M5005_Spy_1543, MetaCyc_GHFC_1615_MONOMER, M5005_Spy_1542, M5005_Spy_1066, M5005_Spy_1783, MetaCyc_GHFC_583_MONOMER, M5005_Spy_1065, M5005_Spy_1055, M5005_Spy_1056, M5005_Spy_1692, M5005_Spy_1784

Subsystem: Starch and sucrose metabolism